# Cardiolipin Biosynthesis CL(8:0/i-19:0/21:0/25:0) (SMP0466169)

Organism: Homo sapiens
Category: Metabolite Pathway / Metabolic

## Description
Cardiolipin (CL) is an important component of the inner mitochondrial membrane where it constitutes about 20% of the total lipid composition. It is essential for the optimal function of numerous enzymes that are involved in mitochondrial energy metabolism (Wikipedia). Cardiolipin biosynthesis occurs mainly in the mitochondria, but there also exists an alternative synthesis route for CDP-diacylglycerol that takes place in the endoplasmic reticulum. This second route may supplement this pathway. All membrane-localized enzymes are coloured dark green in the image. First, dihydroxyacetone phosphate (or glycerone phosphate) from glycolysis is used by the cytosolic enzyme glycerol-3-phosphate dehydrogenase [NAD(+)] to synthesize sn-glycerol 3-phosphate. Second, the mitochondrial outer membrane enzyme glycerol-3-phosphate acyltransferase esterifies an acyl-group to the sn-1 position of sn-glycerol 3-phosphate to form 1-acyl-sn-glycerol 3-phosphate (lysophosphatidic acid or LPA). Third, the enzyme 1-acyl-sn-glycerol-3-phosphate acyltransferase converts LPA into phosphatidic acid (PA or 1,2-diacyl-sn-glycerol 3-phosphate) by esterifying an acyl-group to the sn-2 position of the glycerol backbone. PA is then transferred to the inner mitochondrial membrane to continue cardiolipin synthesis. Fourth, magnesium-dependent phosphatidate cytidylyltransferase catalyzes the conversion of PA into CDP-diacylglycerol. Fifth, CDP-diacylglycerol--glycerol-3-phosphate 3-phosphatidyltransferase synthesizes phosphatidylglycerophosphate (PGP). Sixth, phosphatidylglycerophosphatase and protein-tyrosine phosphatase dephosphorylates PGP to form phosphatidylglycerol (PG). Last, cardiolipin synthase catalyzes the synthesis of cardiolipin by transferring a phosphatidyl group from a second CDP-diacylglycerol to PG. It requires a divalent metal cation cofactor.

## References
PMID 16678169, PMID 21173190, PMID 22409430, PMID 16460752, PMID 24549054, PMID 7772607, PMID 14702039, PMID 17974005